One subsystem of AGORA2 Streptococcus pneumoniae EU NP05, a genome-scale metabolic model of Streptococcus pneumoniae EU NP05, version 2.01: 3 reactions and 4 genes.

reaction | equation | compartment | EC | gene rule | PMID
prephenate dehydrogenase | Nicotinamide adenine dinucleotide + Prephenate => 3-(4-hydroxyphenyl)pyruvate + Carbon dioxide + Nicotinamide adenine dinucleotide - reduced | cytosol | 1.3.1.12 | 760881.3.1303_15.peg | -
Tyrosine Transaminase | 2-Oxoglutarate + L-tyrosine <=> 3-(4-hydroxyphenyl)pyruvate + L-glutamate | cytosol | 2.6.1.1, 2.6.1.5, 2.6.1.57, 2.6.1.9 | 760881.3.1474_21.peg or 760881.3.36_18.peg | -
PrephenateNADP+ oxidoreductase(decarboxylating) | Nicotinamide adenine dinucleotide phosphate + Prephenate => 3-(4-hydroxyphenyl)pyruvate + Carbon dioxide + Nicotinamide adenine dinucleotide phosphate - reduced | cytosol | 1.3.1.13 | CN25_RS09600 | -

Genes: 760881.3.1303_15.peg, CN25_RS09600, 760881.3.1474_21.peg, 760881.3.36_18.peg

Subsystem: Tyrosine metabolism